One subsystem of AGORA2 Escherichia coli 99 1762, a genome-scale metabolic model of Escherichia coli 99 1762, version 2.01: 9 reactions and 11 genes.

- Fe2+ + Protoporphyrin → 2 H+ + Protoheme in the cytosol. Ferrochelatase, Cytosol, encoded by BC32_RS20525.
- Farnesyl diphosphate + H2O + Protoheme → Heme O + Diphosphate in the cytosol. Heme O synthase (EC 2.5.1.-), encoded by BC32_RS20755.
- L-Glutamate 1-semialdehyde ⇌ 5-Amino-4-oxopentanoate in the cytosol. glutamate-1-semialdehyde aminotransferase (EC 5.4.3.8), encoded by BC32_RS22245.
- 2 5-Amino-4-oxopentanoate → 2 H2O + H+ + Porphobilinogen in the cytosol. Porphobilinogen Synthase (EC 4.2.1.24), encoded by BC32_RS21045.
- H2O + 4 Porphobilinogen → Hydroxymethylbilane + 4 Ammonium in the cytosol. Hydroxymethylbilane Synthase (EC 2.5.1.61, 4.3.1.8), encoded by BC32_RS02555.
- Hydroxymethylbilane → H2O + Uroporphyrinogen III in the cytosol. Uroporphyrinogen-Iii Synthase (EC 4.2.1.75), encoded by (BC32_RS02560 or WP_000026069.1) or (BC32_RS21220 or WP_001275870.1).
- 4 H+ + Uroporphyrinogen III → 4 CO2 + Coproporphyrinogen III in the cytosol. Uroporphyrinogen Decarboxylase (Uroporphyrinogen Iii) (EC 4.1.1.37), encoded by BC32_RS01580.
- Coproporphyrinogen III + 2 H+ + O2 → 2 CO2 + 2 H2O + Protoporphyrinogen IX in the cytosol. Coproporphyrinogen Oxidase (O2 Required) (EC 1.3.3.3), encoded by BC32_RS08900.
- UroporphyrinogenI + 4 H+ → 4 CO2 + Coproporphyrinogen I in the cytosol. uroporphyrinogen decarboxylase (uroporphyrinogen I) (EC 4.1.1.37), encoded by BC32_RS01580.

Genes: BC32_RS08900, BC32_RS20525, BC32_RS22245, BC32_RS20755, BC32_RS02555, BC32_RS21045, BC32_RS02560, WP_000026069.1, BC32_RS21220, WP_001275870.1, BC32_RS01580

Subsystem: Heme synthesis